Aromatic Compounds Degradation Homogentisate pathway in Pseudomonas putida KT2440
Subsystem of iJNP4SB_ME (SBGlab/PET2PHA), a genome-scale metabolic model of Pseudomonas putida KT2440. It holds 6 reactions and 8 genes.

- O2 + L_Phenylalanine + Tetrahydromonapterin => H2O + L_Tyrosine + Dihydromonapterin in the cytosol. L Phenylalanine tetrahydrobiopterinoxygen oxidoreductase Tetrahydromonapterin, encoded by PP_4490 and PP_4491.
- 2_Oxoglutarate + L_Tyrosine <=> 3 4 Hydroxyphenyl pyruvate + L_Glutamate in the cytosol. tyrosine transaminase (EC 2.6.1.1, 2.6.1.5, 2.6.1.57), encoded by PP_1972 or PP_3590.
- O2 + 3 4 Hydroxyphenyl pyruvate => CO2 + Homogentisate in the cytosol. 4 Hydroxyphenylpyruvateoxygen oxidoreductase (EC 1.13.11.27), encoded by PP_3433.
- O2 + Homogentisate => H + 4_Maleylacetoacetate in the cytosol. Homogentisateoxygen 1 2 oxidoreductase decyclizing (EC 1.13.11.5), encoded by PP_4621.
- 4_Maleylacetoacetate => 4_Fumarylacetoacetate in the cytosol. maleylacetoacetate isomerase (EC 5.2.1.2), encoded by PP_4619.
- H2O + 4_Fumarylacetoacetate => H + Acetoacetate + Fumarate in the cytosol. fumarylacetoacetase (EC 3.7.1.2), encoded by PP_4620.

Genes: PP_3433, PP_4620, PP_4621, PP_4619, PP_4490, PP_4491, PP_1972, PP_3590